Pathway: Metabolic pathways - Sinomonas atrocyanea (part 3 of 8)
KEGG pathway satk01100
Organism: Sinomonas atrocyanea (Prokaryotes > Bacteria > Actinomycetota > Sinomonas)
The steps and any description are KEGG's general ones. This genome's genes are matched to them by orthology.

[Proline biosynthesis, glutamate => proline (module M00015, complete in this genome)]
Step 4: (S)-1-Pyrroline-5-carboxylate <=> L-Proline. L-Proline + NADP+ <=> (S)-1-Pyrroline-5-carboxylate + NADPH + H+ (R01251, EC 1.5.1.2). Catalysed by pyrroline-5-carboxylate reductase: SA2016_3280.

[Betaine biosynthesis, choline => betaine (module M00555, complete in this genome)]
Step 1: Choline <=> Betaine aldehyde. Choline + Acceptor <=> Betaine aldehyde + Reduced acceptor (R01025, EC 1.1.99.1). Catalysed by choline dehydrogenase: SA2016_3460.
Step 2: Betaine aldehyde <=> Betaine. Betaine aldehyde + NAD+ + H2O <=> Betaine + NADH + 2 H+ (R02565, EC 1.2.1.8). Catalysed by betaine-aldehyde dehydrogenase: SA2016_3456. Alternatively: Betaine aldehyde + NADP+ + H2O <=> Betaine + NADPH + 2 H+ (R02566, EC 1.2.1.8). Catalysed by betaine-aldehyde dehydrogenase: SA2016_3456.

[Dissimilatory nitrate reduction, nitrate => ammonia (module M00530, complete in this genome)]
Step 1: Nitrate <=> Nitrite. Nitrite + Acceptor + H2O <=> Nitrate + Reduced acceptor (R00798, EC 1.7.99.-). Catalysed by assimilatory nitrate reductase electron transfer subunit: SA2016_1530; nitrate reductase / nitrite oxidoreductase, alpha subunit: SA2016_3041; nitrate reductase / nitrite oxidoreductase, beta subunit: SA2016_3040; assimilatory nitrate reductase catalytic subunit: SA2016_1531; nitrate reductase gamma subunit: SA2016_3038. Alternatively: Nitrate + Hydroquinone <=> Nitrite + Quinone + H2O (R09497, EC 1.7.5.1). Catalysed by nitrate reductase / nitrite oxidoreductase, alpha subunit: SA2016_3041; nitrate reductase / nitrite oxidoreductase, beta subunit: SA2016_3040; nitrate reductase gamma subunit: SA2016_3038.
Step 2: Nitrite <=> Ammonia. Ammonia + 3 NAD+ + 2 H2O <=> Nitrite + 3 NADH + 3 H+ (R00787, EC 1.7.1.15). Catalysed by nitrite reductase (NADH) large subunit: SA2016_1515; nitrite reductase (NADH) small subunit: SA2016_1516.

[Arginine biosynthesis, ornithine => arginine (module M00844, complete in this genome)]
Step 1: Carbamoyl phosphate + L-Ornithine <=> L-Citrulline. Carbamoyl phosphate + L-Ornithine <=> Orthophosphate + L-Citrulline (R01398, EC 2.1.3.3). Catalysed by ornithine carbamoyltransferase: SA2016_1727.
Step 2: L-Citrulline + L-Aspartate <=> N-(L-Arginino)succinate. ATP + L-Citrulline + L-Aspartate <=> AMP + Diphosphate + N-(L-Arginino)succinate (R01954, EC 6.3.4.5). Catalysed by argininosuccinate synthase: SA2016_1735.
Step 3: N-(L-Arginino)succinate <=> L-Arginine + Fumarate. N-(L-Arginino)succinate <=> Fumarate + L-Arginine (R01086, EC 4.3.2.1). Catalysed by argininosuccinate lyase: SA2016_1736.

[GDP-Man biosynthesis, Fru-6P => GDP-Man (module M01000, complete in this genome)]
Step 1: D-Fructose 6-phosphate <=> D-Mannose 6-phosphate. D-Mannose 6-phosphate <=> D-Fructose 6-phosphate (R00772, EC 5.3.1.8). Catalysed by mannose-6-phosphate isomerase: SA2016_1437.
Step 2: D-Mannose 6-phosphate <=> D-Mannose 1-phosphate (R01818, EC 5.4.2.8). Catalysed by phosphomannomutase: SA2016_0647, SA2016_1517.
Step 3: D-Mannose 1-phosphate <=> GDP-mannose. GTP + D-Mannose 1-phosphate <=> Diphosphate + GDP-mannose (R00885, EC 2.7.7.13). Catalysed by mannose-1-phosphate guanylyltransferase: SA2016_1384.

[Cysteine biosynthesis, serine => cysteine (module M00021, complete in this genome)]
Step 1: L-Serine <=> O-Acetyl-L-serine. L-Serine + Acetyl-CoA <=> O-Acetyl-L-serine + CoA (R00586, EC 2.3.1.30). Catalysed by serine O-acetyltransferase: SA2016_2367.
Step 2: O-Acetyl-L-serine + Hydrogen sulfide <=> L-Cysteine. O-Acetyl-L-serine + Hydrogen sulfide <=> L-Cysteine + Acetate (R00897, EC 2.5.1.47). Catalysed by cysteine synthase: SA2016_2366.

[Phosphate acetyltransferase-acetate kinase pathway, acetyl-CoA => acetate (module M00579, complete in this genome)]
Step 1: Acetyl-CoA <=> Acetyl phosphate. Acetyl-CoA + Orthophosphate <=> CoA + Acetyl phosphate (R00230, EC 2.3.1.8). Catalysed by phosphate acetyltransferase: SA2016_3194.
Step 2: Acetyl phosphate <=> Acetate. ATP + Acetate <=> ADP + Acetyl phosphate (R00315, EC 2.7.2.1). Catalysed by acetate kinase: SA2016_3193.

[Glycogen degradation, glycogen => glucose-6P (module M00855, complete in this genome)]
Step 1: Starch <=> D-Glucose 1-phosphate. Starch + Orthophosphate <=> Amylose + D-Glucose 1-phosphate (R02111, EC 2.4.1.1). Catalysed by glycogen phosphorylase: SA2016_0788; 4-alpha-glucanotransferase: SA2016_3644; glycogen debranching enzyme: SA2016_0785.
Step 2: D-Glucose 1-phosphate <=> D-Glucose 6-phosphate (R08639, EC 5.4.2.2). Catalysed by phosphoglucomutase: SA2016_0253.

[Proline degradation, proline => glutamate (module M00970, complete in this genome)]
Step 1: L-Proline <=> (S)-1-Pyrroline-5-carboxylate. L-Proline + Quinone <=> (S)-1-Pyrroline-5-carboxylate + Hydroquinone (R01253, EC 1.5.5.2). Catalysed by RHH-type transcriptional regulator, proline utilization regulon repressor / proline dehydrogenase / delta 1-pyrroline-5-carboxylate dehydrogenase: SA2016_0228.
Step 2: (S)-1-Pyrroline-5-carboxylate <=> L-Glutamate 5-semialdehyde. L-Glutamate 5-semialdehyde <=> (S)-1-Pyrroline-5-carboxylate + H2O (R03314). Non-enzymatic.
Step 3: L-Glutamate 5-semialdehyde <=> L-Glutamate. L-Glutamate 5-semialdehyde + NADP+ + H2O <=> L-Glutamate + NADPH + H+ (R13148, EC 1.2.1.88). Catalysed by RHH-type transcriptional regulator, proline utilization regulon repressor / proline dehydrogenase / delta 1-pyrroline-5-carboxylate dehydrogenase: SA2016_0228.

[GDP-L-Fuc biosynthesis, GDP-Man => GDP-L-Fuc (module M01016, complete in this genome)]
Step 1: GDP-mannose <=> GDP-4-dehydro-6-deoxy-D-mannose. GDP-mannose <=> GDP-4-dehydro-6-deoxy-D-mannose + H2O (R00888, EC 4.2.1.47). Catalysed by GDPmannose 4,6-dehydratase: SA2016_2885.
Step 2: GDP-4-dehydro-6-deoxy-D-mannose <=> GDP-L-fucose. GDP-L-fucose + NADP+ <=> GDP-4-dehydro-6-deoxy-D-mannose + NADPH + H+ (R05692, EC 1.1.1.271). Catalysed by GDP-L-fucose synthase: SA2016_2886.

[beta-Oxidation (module M00087, partly present)]
Step 1: Palmitoyl-CoA <=> trans-Hexadec-2-enoyl-CoA. Palmitoyl-CoA + FAD <=> trans-Hexadec-2-enoyl-CoA + FADH2 (R01279, EC 1.3.3.6, 1.3.8.7). Catalysed by acyl-CoA oxidase: SA2016_2013; acyl-CoA dehydrogenase: SA2016_2249.
Step 2: trans-Hexadec-2-enoyl-CoA <=> (S)-3-Hydroxyhexadecanoyl-CoA. Reaction R04738. No gene is listed for this step.
Step 3: (S)-3-Hydroxyhexadecanoyl-CoA <=> 3-Oxopalmitoyl-CoA. Reaction R04737. No gene is listed for this step.
Step 4: 3-Oxopalmitoyl-CoA <=> Tetradecanoyl-CoA + Acetyl-CoA. Tetradecanoyl-CoA + Acetyl-CoA <=> CoA + 3-Oxopalmitoyl-CoA (R03991, EC 2.3.1.16). Catalysed by acetyl-CoA acyltransferase: SA2016_1890.
Step 5: Tetradecanoyl-CoA <=> trans-Tetradec-2-enoyl-CoA. Tetradecanoyl-CoA + FAD <=> trans-Tetradec-2-enoyl-CoA + FADH2 (R03990, EC 1.3.3.6, 1.3.8.7). Catalysed by acyl-CoA oxidase: SA2016_2013; acyl-CoA dehydrogenase: SA2016_2249.
Step 6: trans-Tetradec-2-enoyl-CoA <=> (S)-3-Hydroxytetradecanoyl-CoA. Reaction R04740. No gene is listed for this step.
Step 7: (S)-3-Hydroxytetradecanoyl-CoA <=> 3-Oxotetradecanoyl-CoA. Reaction R04739. No gene is listed for this step.
Step 8: 3-Oxotetradecanoyl-CoA <=> Lauroyl-CoA + Acetyl-CoA. Lauroyl-CoA + Acetyl-CoA <=> CoA + 3-Oxotetradecanoyl-CoA (R03858, EC 2.3.1.16). Catalysed by acetyl-CoA acyltransferase: SA2016_1890.
Step 9: Lauroyl-CoA <=> 2-trans-Dodecenoyl-CoA. Lauroyl-CoA + FAD <=> 2-trans-Dodecenoyl-CoA + FADH2 (R03857, EC 1.3.3.6, 1.3.8.7). Catalysed by acyl-CoA oxidase: SA2016_2013; acyl-CoA dehydrogenase: SA2016_2249.
Step 10: 2-trans-Dodecenoyl-CoA <=> (S)-3-Hydroxydodecanoyl-CoA. Reaction R04170. No gene is listed for this step.
Step 11: (S)-3-Hydroxydodecanoyl-CoA <=> 3-Oxododecanoyl-CoA. Reaction R04741. No gene is listed for this step.
Step 12: 3-Oxododecanoyl-CoA <=> Decanoyl-CoA + Acetyl-CoA. Decanoyl-CoA + Acetyl-CoA <=> CoA + 3-Oxododecanoyl-CoA (R04742, EC 2.3.1.16). Catalysed by acetyl-CoA acyltransferase: SA2016_1890.
Step 13: Decanoyl-CoA <=> trans-Dec-2-enoyl-CoA. Decanoyl-CoA + FAD <=> trans-Dec-2-enoyl-CoA + FADH2 (R04754, EC 1.3.3.6, 1.3.8.7). Catalysed by acyl-CoA oxidase: SA2016_2013; acyl-CoA dehydrogenase: SA2016_2249.
Step 14: trans-Dec-2-enoyl-CoA <=> (S)-Hydroxydecanoyl-CoA. Reaction R04744. No gene is listed for this step.
Step 15: (S)-Hydroxydecanoyl-CoA <=> 3-Oxodecanoyl-CoA. Reaction R04743. No gene is listed for this step.
Step 16: 3-Oxodecanoyl-CoA <=> Octanoyl-CoA + Acetyl-CoA. Octanoyl-CoA + Acetyl-CoA <=> CoA + 3-Oxodecanoyl-CoA (R03778, EC 2.3.1.16). Catalysed by acetyl-CoA acyltransferase: SA2016_1890.
Step 17: Octanoyl-CoA <=> trans-Oct-2-enoyl-CoA. Octanoyl-CoA + FAD <=> trans-Oct-2-enoyl-CoA + FADH2 (R03777, EC 1.3.3.6, 1.3.8.7). Catalysed by acyl-CoA oxidase: SA2016_2013; acyl-CoA dehydrogenase: SA2016_2249.
Step 18: trans-Oct-2-enoyl-CoA <=> (S)-3-Hydroxyoctanoyl-CoA. Reaction R04746. No gene is listed for this step.
Step 19: (S)-3-Hydroxyoctanoyl-CoA <=> 3-Oxooctanoyl-CoA. Reaction R04745. No gene is listed for this step.
Step 20: 3-Oxooctanoyl-CoA <=> Hexanoyl-CoA + Acetyl-CoA. Hexanoyl-CoA + Acetyl-CoA <=> CoA + 3-Oxooctanoyl-CoA (R04747, EC 2.3.1.16). Catalysed by acetyl-CoA acyltransferase: SA2016_1890.
Step 21: Hexanoyl-CoA <=> trans-Hex-2-enoyl-CoA. Hexanoyl-CoA + FAD <=> trans-Hex-2-enoyl-CoA + FADH2 (R04751, EC 1.3.3.6, 1.3.8.7). Catalysed by acyl-CoA oxidase: SA2016_2013; acyl-CoA dehydrogenase: SA2016_2249.
Step 22: trans-Hex-2-enoyl-CoA <=> (S)-Hydroxyhexanoyl-CoA. Reaction R04749. No gene is listed for this step.
Step 23: (S)-Hydroxyhexanoyl-CoA <=> 3-Oxohexanoyl-CoA. Reaction R04748. No gene is listed for this step.
Step 24: 3-Oxohexanoyl-CoA <=> Butanoyl-CoA + Acetyl-CoA. Acetyl-CoA + Butanoyl-CoA <=> CoA + 3-Oxohexanoyl-CoA (R01177, EC 2.3.1.16, 2.3.1.9). Catalysed by acetyl-CoA C-acetyltransferase: SA2016_1982, SA2016_2015, SA2016_2252, SA2016_3032, SA2016_3079, SA2016_3267; acetyl-CoA acyltransferase: SA2016_1890.
Step 25: Butanoyl-CoA <=> Crotonoyl-CoA. Butanoyl-CoA + FAD <=> FADH2 + Crotonoyl-CoA (R01175, EC 1.3.3.6, 1.3.8.7). Catalysed by acyl-CoA oxidase: SA2016_2013; acyl-CoA dehydrogenase: SA2016_2249.
Step 26: Crotonoyl-CoA <=> (S)-3-Hydroxybutanoyl-CoA. (S)-3-Hydroxybutanoyl-CoA <=> Crotonoyl-CoA + H2O (R03026, EC 4.2.1.150). Catalysed by short-chain-enoyl-CoA hydratase: SA2016_0961, SA2016_3221, SA2016_3576.
Step 27: (S)-3-Hydroxybutanoyl-CoA <=> Acetoacetyl-CoA. Reaction R01975. No gene is listed for this step.
Step 28: Acetoacetyl-CoA <=> Acetyl-CoA. 2 Acetyl-CoA <=> CoA + Acetoacetyl-CoA (R00238, EC 2.3.1.16, 2.3.1.9). Catalysed by acetyl-CoA C-acetyltransferase: SA2016_1982, SA2016_2015, SA2016_2252, SA2016_3032, SA2016_3079, SA2016_3267; acetyl-CoA acyltransferase: SA2016_1890.

[Tetrahydrofolate biosynthesis, GTP => THF (module M00126, partly present)]
Step 1: GTP <=> Formamidopyrimidine nucleoside triphosphate. GTP + H2O <=> Formamidopyrimidine nucleoside triphosphate (R00428, EC 3.5.4.16). Catalysed by GTP cyclohydrolase IA: SA2016_0272.
Step 2: Formamidopyrimidine nucleoside triphosphate <=> 2,5-Diaminopyrimidine nucleoside triphosphate. Formamidopyrimidine nucleoside triphosphate + H2O <=> 2,5-Diaminopyrimidine nucleoside triphosphate + Formate (R05046, EC 3.5.4.16). Catalysed by GTP cyclohydrolase IA: SA2016_0272.
Step 3: 2,5-Diaminopyrimidine nucleoside triphosphate <=> 2,5-Diamino-6-(5'-triphosphoryl-3',4'-trihydroxy-2'-oxopentyl)-amino-4-oxopyrimidine (R05048, EC 3.5.4.16). Catalysed by GTP cyclohydrolase IA: SA2016_0272.
Step 4: 2,5-Diamino-6-(5'-triphosphoryl-3',4'-trihydroxy-2'-oxopentyl)-amino-4-oxopyrimidine <=> 7,8-Dihydroneopterin 3'-triphosphate. 7,8-Dihydroneopterin 3'-triphosphate + H2O <=> 2,5-Diamino-6-(5'-triphosphoryl-3',4'-trihydroxy-2'-oxopentyl)-amino-4-oxopyrimidine (R04639, EC 3.5.4.16). Catalysed by GTP cyclohydrolase IA: SA2016_0272.
Step 5: 7,8-Dihydroneopterin 3'-triphosphate <=> Dihydroneopterin phosphate. Reaction R04638. No gene is listed for this step.
Step 6: Dihydroneopterin phosphate <=> 7,8-Dihydroneopterin. Reaction R04621. No gene is listed for this step.
Step 7: 7,8-Dihydroneopterin <=> 6-(Hydroxymethyl)-7,8-dihydropterin. 7,8-Dihydroneopterin <=> Glycolaldehyde + 6-(Hydroxymethyl)-7,8-dihydropterin (R03504, EC 4.1.2.25). Catalysed by 7,8-dihydroneopterin aldolase/epimerase/oxygenase: SA2016_0274.
Step 8: 6-(Hydroxymethyl)-7,8-dihydropterin <=> 6-Hydroxymethyl-7,8-dihydropterin diphosphate. ATP + 6-(Hydroxymethyl)-7,8-dihydropterin <=> AMP + 6-Hydroxymethyl-7,8-dihydropterin diphosphate (R03503, EC 2.7.6.3). Catalysed by 2-amino-4-hydroxy-6-hydroxymethyldihydropteridine diphosphokinase: SA2016_0275.
Step 9: From the product of step 7: 6-(Hydroxymethyl)-7,8-dihydropterin <=> Dihydropteroate. 6-(Hydroxymethyl)-7,8-dihydropterin + 4-Aminobenzoate <=> Dihydropteroate + H2O (R03066, EC 2.5.1.15). Catalysed by dihydropteroate synthase: SA2016_0273.
Step 10: From the product of step 8: 6-Hydroxymethyl-7,8-dihydropterin diphosphate <=> Dihydropteroate. 6-Hydroxymethyl-7,8-dihydropterin diphosphate + 4-Aminobenzoate <=> Diphosphate + Dihydropteroate (R03067, EC 2.5.1.15). Catalysed by dihydropteroate synthase: SA2016_0273.
Step 11: Dihydropteroate <=> Dihydrofolate. ATP + Dihydropteroate + L-Glutamate <=> ADP + Orthophosphate + Dihydrofolate (R02237, EC 6.3.2.12, 6.3.2.17). Catalysed by dihydrofolate synthase / folylpolyglutamate synthase: SA2016_2332.
Step 12: Dihydrofolate <=> Tetrahydrofolate. Tetrahydrofolate + NAD+ <=> Dihydrofolate + NADH + H+ (R00936, EC 1.5.1.3). Catalysed by dihydrofolate reductase: SA2016_3071. Alternatively: Tetrahydrofolate + NADP+ <=> Dihydrofolate + NADPH + H+ (R00939, EC 1.5.1.3). Catalysed by dihydrofolate reductase: SA2016_3071.

[Heme biosynthesis, plants and bacteria, glutamate => heme (module M00121, partly present)]
Step 1: L-Glutamate <=> L-Glutamyl-tRNA(Glu). tRNA(Glu) + L-Glutamate + ATP <=> L-Glutamyl-tRNA(Glu) + Diphosphate + AMP (R05578, EC 6.1.1.17). Catalysed by glutamyl-tRNA synthetase: SA2016_2428, SA2016_3592.
Step 2: L-Glutamyl-tRNA(Glu) <=> (S)-4-Amino-5-oxopentanoate. Reaction R04109 (SA2016_2692), as in step 1 of module M00846.
Step 3: (S)-4-Amino-5-oxopentanoate <=> 5-Aminolevulinate. Reaction R02272 (SA2016_2683), as in step 2 of module M00846.
Step 4: 5-Aminolevulinate <=> Porphobilinogen. Reaction R00036 (SA2016_2685), as in step 3 of module M00846.
Step 5: Porphobilinogen <=> Hydroxymethylbilane. Reaction R00084 (SA2016_2687), as in step 4 of module M00846.
Step 6: Hydroxymethylbilane <=> Uroporphyrinogen III. Reaction R03165 (SA2016_1513, SA2016_2686), as in step 5 of module M00846.
Step 7: Uroporphyrinogen III <=> Coproporphyrinogen III. Uroporphyrinogen III <=> Coproporphyrinogen III + 4 CO2 (R03197, EC 4.1.1.37). Catalysed by uroporphyrinogen decarboxylase: SA2016_2691.
Step 8: Coproporphyrinogen III <=> Protoporphyrinogen IX. Reaction R03220 or R06895. No gene is listed for this step.
Step 9: Protoporphyrinogen IX <=> Protoporphyrin. Protoporphyrinogen IX + 3 Oxygen <=> Protoporphyrin + 3 Hydrogen peroxide (R03222, EC 1.3.3.4). Catalysed by protoporphyrinogen/coproporphyrinogen III oxidase: SA2016_2690. Alternatively: Protoporphyrinogen IX + 3 Quinone <=> Protoporphyrin + 3 Hydroquinone (R09489, EC 1.3.5.3). Catalysed by menaquinone-dependent protoporphyrinogen oxidase: SA2016_1230, SA2016_1242, SA2016_3490, SA2016_3752.
Step 10: Protoporphyrin <=> Heme. Protoporphyrin + Fe2+ <=> Heme + 2 H+ (R00310, EC 4.98.1.1). Catalysed by protoporphyrin/coproporphyrin ferrochelatase: SA2016_2688.

[Reductive citrate cycle (Arnon-Buchanan cycle) (module M00173, partly present)]
Step 1: Acetyl-CoA <=> Pyruvate. Reaction R01196 or R10866. No gene is listed for this step.
Step 2: Pyruvate <=> Phosphoenolpyruvate. ATP + Pyruvate + H2O <=> AMP + Phosphoenolpyruvate + Orthophosphate (R00199, EC 2.7.9.2). Catalysed by pyruvate, water dikinase: SA2016_0591, SA2016_3769, SA2016_3770, SA2016_3859, SA2016_3860.
Step 3: Phosphoenolpyruvate <=> Oxaloacetate. Orthophosphate + Oxaloacetate <=> H2O + Phosphoenolpyruvate + CO2 (R00345, EC 4.1.1.31). Catalysed by phosphoenolpyruvate carboxylase: SA2016_0589.
* Alternative to steps 2-3: Pyruvate <=> Oxaloacetate. ATP + Pyruvate + HCO3- <=> ADP + Orthophosphate + Oxaloacetate (R00344, EC 6.4.1.1). Catalysed by pyruvate carboxylase: SA2016_1788.
Step 4: Oxaloacetate <=> (S)-Malate. Reaction R00342 (SA2016_2780), as in step 10 of module M00009.
Step 5: (S)-Malate <=> Fumarate. Reaction R01082 (SA2016_1432), as in step 9 of module M00009.
Step 6: Fumarate <=> Succinate. Reaction R02164 (SA2016_1381, SA2016_1380, SA2016_1383, SA2016_1382), as in step 8 of module M00009.
Step 7: Succinate <=> Succinyl-CoA. Reaction R00405 (SA2016_1112, SA2016_1111), as in step 7 of module M00009.
Step 8: Succinyl-CoA <=> 2-Oxoglutarate. Reaction R01197. No gene is listed for this step.
Step 9: 2-Oxoglutarate <=> Isocitrate. Reaction R00267 (SA2016_1353), as in step 3 of module M00009.
Step 10: Isocitrate <=> cis-Aconitate. Reaction R01900 (SA2016_1878), as in step 2 of module M00009.
Step 11: cis-Aconitate <=> Citrate. Reaction R01325 (SA2016_1878), as in step 2 of module M00009.
Step 12: Citrate <=> (3S)-Citryl-CoA. Reaction R01322. No gene is listed for this step.
Step 13: (3S)-Citryl-CoA <=> Oxaloacetate + Acetyl-CoA. Reaction R00354. No gene is listed for this step.

[Riboflavin biosynthesis, plants and bacteria, GTP => riboflavin/FMN/FAD (module M00125, partly present)]
Step 1: GTP <=> 2,5-Diamino-6-(5-phospho-D-ribosylamino)pyrimidin-4(3H)-one. GTP + 4 H2O <=> Formate + 2,5-Diamino-6-(5-phospho-D-ribosylamino)pyrimidin-4(3H)-one + 2 Orthophosphate (R00425, EC 3.5.4.25). Catalysed by GTP cyclohydrolase II: SA2016_1914, SA2016_3735.
Step 2: 2,5-Diamino-6-(5-phospho-D-ribosylamino)pyrimidin-4(3H)-one <=> 5-Amino-6-(5'-phosphoribosylamino)uracil. 2,5-Diamino-6-(5-phospho-D-ribosylamino)pyrimidin-4(3H)-one + H2O <=> 5-Amino-6-(5'-phosphoribosylamino)uracil + Ammonia (R03459, EC 3.5.4.26). Catalysed by diaminohydroxyphosphoribosylaminopyrimidine deaminase / 5-amino-6-(5-phosphoribosylamino)uracil reductase: SA2016_1911.
Step 3: 5-Amino-6-(5'-phosphoribosylamino)uracil <=> 5-Amino-6-(5'-phospho-D-ribitylamino)uracil. 5-Amino-6-(5'-phospho-D-ribitylamino)uracil + NADP+ <=> 5-Amino-6-(5'-phosphoribosylamino)uracil + NADPH + H+ (R03458, EC 1.1.1.193). Catalysed by diaminohydroxyphosphoribosylaminopyrimidine deaminase / 5-amino-6-(5-phosphoribosylamino)uracil reductase: SA2016_1911.
Step 4: 5-Amino-6-(5'-phospho-D-ribitylamino)uracil <=> 5-Amino-6-(1-D-ribitylamino)uracil. Reaction R07280. No gene is listed for this step.
Step 5: New starting compound: D-Ribulose 5-phosphate <=> L-3,4-Dihydroxybutan-2-one 4-phosphate. D-Ribulose 5-phosphate <=> L-3,4-Dihydroxybutan-2-one 4-phosphate + Formate (R07281, EC 4.1.99.12). Catalysed by 3,4-dihydroxy 2-butanone 4-phosphate synthase: SA2016_1913.
Step 6: 5-Amino-6-(1-D-ribitylamino)uracil + L-3,4-Dihydroxybutan-2-one 4-phosphate <=> 6,7-Dimethyl-8-(D-ribityl)lumazine. 5-Amino-6-(1-D-ribitylamino)uracil + L-3,4-Dihydroxybutan-2-one 4-phosphate <=> 6,7-Dimethyl-8-(D-ribityl)lumazine + 2 H2O + Orthophosphate (R04457, EC 2.5.1.78). Catalysed by 6,7-dimethyl-8-ribityllumazine synthase: SA2016_1915.
Step 7: 6,7-Dimethyl-8-(D-ribityl)lumazine <=> Riboflavin. 2 6,7-Dimethyl-8-(D-ribityl)lumazine <=> Riboflavin + 5-Amino-6-(1-D-ribitylamino)uracil (R00066, EC 2.5.1.9). Catalysed by riboflavin synthase: SA2016_1912.
Step 8: Riboflavin <=> FMN. ATP + Riboflavin <=> ADP + FMN (R00549, EC 2.7.1.26). Catalysed by riboflavin kinase / FMN adenylyltransferase: SA2016_1660.
Step 9: FMN <=> FAD. ATP + FMN <=> Diphosphate + FAD (R00161, EC 2.7.7.2). Catalysed by riboflavin kinase / FMN adenylyltransferase: SA2016_1660.

[Leucine degradation, leucine => acetoacetate + acetyl-CoA (module M00036, partly present)]
Step 1: L-Leucine <=> 4-Methyl-2-oxopentanoate. L-Leucine + 2-Oxoglutarate <=> 4-Methyl-2-oxopentanoate + L-Glutamate (R01090, EC 2.6.1.42). Catalysed by branched-chain amino acid aminotransferase: SA2016_2431, SA2016_3821.
Step 2: 4-Methyl-2-oxopentanoate + Enzyme N6-(lipoyl)lysine => [Dihydrolipoyllysine-residue (2-methylpropanoyl)transferase] S-(3-methylbutanoyl)dihydrolipoyllysine. 4-Methyl-2-oxopentanoate + Thiamin diphosphate <=> 3-Methyl-1-hydroxybutyl-ThPP + CO2 (R07601, EC 1.2.4.4). Catalysed by 2-oxoisovalerate dehydrogenase E1 component subunit alpha: SA2016_1621, SA2016_2472, SA2016_3178, SA2016_3718; 2-oxoisovalerate dehydrogenase E1 component subunit beta: SA2016_1622, SA2016_2473, SA2016_3177, SA2016_3717. Then: 3-Methyl-1-hydroxybutyl-ThPP + Enzyme N6-(lipoyl)lysine <=> [Dihydrolipoyllysine-residue (2-methylpropanoyl)transferase] S-(3-methylbutanoyl)dihydrolipoyllysine + Thiamin diphosphate (R07602, EC 1.2.4.4). Catalysed by 2-oxoisovalerate dehydrogenase E1 component subunit alpha: SA2016_1621, SA2016_2472, SA2016_3178, SA2016_3718; 2-oxoisovalerate dehydrogenase E1 component subunit beta: SA2016_1622, SA2016_2473, SA2016_3177, SA2016_3717.
Step 3: [Dihydrolipoyllysine-residue (2-methylpropanoyl)transferase] S-(3-methylbutanoyl)dihydrolipoyllysine <=> 3-Methylbutanoyl-CoA + Enzyme N6-(dihydrolipoyl)lysine. 3-Methylbutanoyl-CoA + Enzyme N6-(dihydrolipoyl)lysine <=> CoA + [Dihydrolipoyllysine-residue (2-methylpropanoyl)transferase] S-(3-methylbutanoyl)dihydrolipoyllysine (R04097, EC 2.3.1.168). Catalysed by 2-oxoisovalerate dehydrogenase E2 component (dihydrolipoyl transacylase): SA2016_1623, SA2016_3176, SA2016_3716.
Step 4: Enzyme N6-(dihydrolipoyl)lysine <=> Enzyme N6-(lipoyl)lysine. Reaction R07618 (SA2016_1846), as in step 6 of module M00009.
Step 5: From the product of step 3: 3-Methylbutanoyl-CoA <=> 3-Methylcrotonyl-CoA. 3-Methylbutanoyl-CoA + FAD <=> 3-Methylcrotonyl-CoA + FADH2 (R04095, EC 1.3.8.7). Catalysed by acyl-CoA dehydrogenase: SA2016_2249.
Step 6: 3-Methylcrotonyl-CoA <=> 3-Methylglutaconyl-CoA. ATP + 3-Methylcrotonyl-CoA + HCO3- <=> ADP + Orthophosphate + 3-Methylglutaconyl-CoA (R04138, EC 6.4.1.4). Catalysed by 3-methylcrotonyl-CoA carboxylase alpha subunit: SA2016_1627; 3-methylcrotonyl-CoA carboxylase beta subunit: SA2016_1626.
Step 7: 3-Methylglutaconyl-CoA <=> (S)-3-Hydroxy-3-methylglutaryl-CoA. Reaction R02085. No gene is listed for this step.
Step 8: (S)-3-Hydroxy-3-methylglutaryl-CoA <=> Acetoacetate. (S)-3-Hydroxy-3-methylglutaryl-CoA <=> Acetyl-CoA + Acetoacetate (R01360, EC 4.1.3.4). Catalysed by hydroxymethylglutaryl-CoA lyase: SA2016_3208.

[Methionine biosynthesis, aspartate => homoserine => methionine (module M00017, partly present)]
Step 1: L-Aspartate <=> 4-Phospho-L-aspartate. Reaction R00480 (SA2016_0520), as in step 1 of module M00016.
Step 2: 4-Phospho-L-aspartate <=> L-Aspartate 4-semialdehyde. Reaction R02291 (SA2016_3076), as in step 2 of module M00016.
Step 3: L-Aspartate 4-semialdehyde <=> L-Homoserine. Reaction R01773 (SA2016_0166, SA2016_2549), as in step 3 of module M00018. Alternatively: Reaction R01775 (SA2016_0166, SA2016_2549), as in step 3 of module M00018.
Step 4: L-Homoserine <=> O-Succinyl-L-homoserine. Succinyl-CoA + L-Homoserine <=> CoA + O-Succinyl-L-homoserine (R01777, EC 2.3.1.46). Catalysed by homoserine O-acetyltransferase/O-succinyltransferase: SA2016_1582.
Step 5: O-Succinyl-L-homoserine <=> L-Cystathionine. O-Succinyl-L-homoserine + L-Cysteine <=> L-Cystathionine + Succinate (R03260, EC 2.5.1.48). Catalysed by cystathionine gamma-synthase: SA2016_0770, SA2016_3102.
Step 6: From the product of step 3: L-Homoserine <=> O-Phospho-L-homoserine. Reaction R01771 (SA2016_2547), as in step 4 of module M00018.
Step 7: O-Phospho-L-homoserine <=> L-Cystathionine. Reaction R13363. No gene is listed for this step.
Step 8: L-Cystathionine <=> L-Homocysteine. Reaction R01286. No gene is listed for this step.
Step 9: L-Homocysteine <=> L-Methionine. 5-Methyltetrahydropteroyltri-L-glutamate + L-Homocysteine <=> Tetrahydropteroyltri-L-glutamate + L-Methionine (R04405, EC 2.1.1.14). Catalysed by 5-methyltetrahydropteroyltriglutamate--homocysteine methyltransferase: SA2016_2297, SA2016_3393.

[Photorespiration (module M00532, partly present)]
Step 1: D-Ribulose 1,5-bisphosphate <=> 2-Phosphoglycolate + 3-Phospho-D-glycerate. Reaction R03140. No gene is listed for this step.
Step 2: 2-Phosphoglycolate <=> Glycolate. 2-Phosphoglycolate + H2O <=> Glycolate + Orthophosphate (R01334, EC 3.1.3.18). Catalysed by phosphoglycolate phosphatase: SA2016_1954.
Step 3: Glycolate + Oxygen <=> Glyoxylate + Hydrogen peroxide (R00475, EC 1.1.3.15). Catalysed by glycolate dehydrogenase FAD-linked subunit: SA2016_1288, SA2016_4006.
Step 4: Hydrogen peroxide => Oxygen. 2 Hydrogen peroxide <=> Oxygen + 2 H2O (R00009, EC 1.11.1.6). Catalysed by catalase: SA2016_3135.
Step 5: From the product of step 3: Glyoxylate + L-Glutamate <=> 2-Oxoglutarate + Glycine. Glycine + 2-Oxoglutarate <=> Glyoxylate + L-Glutamate (R00372, EC 2.6.1.44, 2.6.1.-). Catalysed by alanine-glyoxylate transaminase / serine-glyoxylate transaminase / serine-pyruvate transaminase: SA2016_3733; 2-aminoadipate transaminase: SA2016_3668.
* Alternative to step 5: Glyoxylate <=> Glycine. L-Alanine + Glyoxylate <=> Pyruvate + Glycine (R00369, EC 2.6.1.44, 2.6.1.-). Catalysed by alanine-glyoxylate transaminase / serine-glyoxylate transaminase / serine-pyruvate transaminase: SA2016_3733; 2-aminoadipate transaminase: SA2016_3668.
Step 6: Glycine <=> L-Serine. Reaction R00945 (SA2016_1065, SA2016_1130, SA2016_1366), as in step 4 of module M00975.
Step 7: L-Serine + Glyoxylate <=> Hydroxypyruvate + Glycine (R00588, EC 2.6.1.45). Catalysed by alanine-glyoxylate transaminase / serine-glyoxylate transaminase / serine-pyruvate transaminase: SA2016_3733.
Step 8: Hydroxypyruvate <=> D-Glycerate. D-Glycerate + NAD+ <=> Hydroxypyruvate + NADH + H+ (R01388, EC 1.1.1.26). Catalysed by glyoxylate reductase: SA2016_3207.
Step 9: D-Glycerate <=> 3-Phospho-D-glycerate. Reaction R01514. No gene is listed for this step.
Step 10: From the product of step 7: Glycine <=> Ammonia. Reaction R01221 (SA2016_1062, SA2016_1846, SA2016_1063, SA2016_1064, SA2016_1782), as in step 4 of module M00621.

[Heme biosynthesis, bacteria, glutamyl-tRNA => coproporphyrin III => heme (module M00926, partly present)]
Step 1: L-Glutamyl-tRNA(Glu) <=> (S)-4-Amino-5-oxopentanoate. Reaction R04109 (SA2016_2692), as in step 1 of module M00846.
Step 2: (S)-4-Amino-5-oxopentanoate <=> 5-Aminolevulinate. Reaction R02272 (SA2016_2683), as in step 2 of module M00846.
Step 3: 5-Aminolevulinate <=> Porphobilinogen. Reaction R00036 (SA2016_2685), as in step 3 of module M00846.
Step 4: Porphobilinogen <=> Hydroxymethylbilane. Reaction R00084 (SA2016_2687), as in step 4 of module M00846.
Step 5: Hydroxymethylbilane <=> Uroporphyrinogen III. Reaction R03165 (SA2016_1513, SA2016_2686), as in step 5 of module M00846.
Step 6: Uroporphyrinogen III <=> Coproporphyrinogen III. Reaction R03197 (SA2016_2691), as in step 7 of module M00121.
Step 7: Coproporphyrinogen III <=> Coproporphyrin III. Coproporphyrinogen III + 3 Oxygen <=> Coproporphyrin III + 3 Hydrogen peroxide (R04178, EC 1.3.3.15). Catalysed by protoporphyrinogen/coproporphyrinogen III oxidase: SA2016_2690.
Step 8: Coproporphyrin III <=> Fe-coproporphyrin III. Fe-coproporphyrin III + 2 H+ <=> Coproporphyrin III + Fe2+ (R11329, EC 4.99.1.9). Catalysed by protoporphyrin/coproporphyrin ferrochelatase: SA2016_2688.
Step 9: Fe-coproporphyrin III <=> Heme. Reaction R11522. No gene is listed for this step.

[Menaquinone biosynthesis, chorismate (+ polyprenyl-PP) => menaquinol (module M00116, partly present)]
Step 1: Chorismate <=> Isochorismate (R01717, EC 5.4.4.2). Catalysed by menaquinone-specific isochorismate synthase: SA2016_3164.
Step 2: Isochorismate <=> 2-Succinyl-5-enolpyruvyl-6-hydroxy-3-cyclohexene-1-carboxylate. Isochorismate + 2-Oxoglutarate <=> 2-Succinyl-5-enolpyruvyl-6-hydroxy-3-cyclohexene-1-carboxylate + CO2 (R08165, EC 2.2.1.9). Catalysed by 2-succinyl-5-enolpyruvyl-6-hydroxy-3-cyclohexene-1-carboxylate synthase: SA2016_3168.
Step 3: 2-Succinyl-5-enolpyruvyl-6-hydroxy-3-cyclohexene-1-carboxylate <=> (1R,6R)-6-Hydroxy-2-succinylcyclohexa-2,4-diene-1-carboxylate. Reaction R08166. No gene is listed for this step.
Step 4: (1R,6R)-6-Hydroxy-2-succinylcyclohexa-2,4-diene-1-carboxylate <=> 2-Succinylbenzoate. 2-Succinylbenzoate + H2O <=> (1R,6R)-6-Hydroxy-2-succinylcyclohexa-2,4-diene-1-carboxylate (R04031, EC 4.2.1.113). Catalysed by o-succinylbenzoate synthase: SA2016_3169.
Step 5: 2-Succinylbenzoate <=> 2-Succinylbenzoyl-CoA. ATP + 2-Succinylbenzoate + CoA <=> AMP + Diphosphate + 2-Succinylbenzoyl-CoA (R04030, EC 6.2.1.26). Catalysed by o-succinylbenzoate---CoA ligase: SA2016_3236.
Step 6: 2-Succinylbenzoyl-CoA <=> 1,4-Dihydroxy-2-naphthoyl-CoA. 2-Succinylbenzoyl-CoA <=> 1,4-Dihydroxy-2-naphthoyl-CoA + H2O (R07263, EC 4.1.3.36). Catalysed by naphthoate synthase: SA2016_3235.
Step 7: 1,4-Dihydroxy-2-naphthoyl-CoA <=> 1,4-Dihydroxy-2-naphthoate. Reaction R07262. No gene is listed for this step.
Step 8: 1,4-Dihydroxy-2-naphthoate + all-trans-Polyprenyl diphosphate <=> Demethylmenaquinol. all-trans-Polyprenyl diphosphate + 1,4-Dihydroxy-2-naphthoate <=> Demethylmenaquinol + Diphosphate + CO2 (R10757, EC 2.5.1.74). Catalysed by 1,4-dihydroxy-2-naphthoate polyprenyltransferase: SA2016_3237.
Step 9: Demethylmenaquinol <=> Menaquinol. Demethylmenaquinol + S-Adenosyl-L-methionine <=> Menaquinol + S-Adenosyl-L-homocysteine (R09736, EC 2.1.1.163). Catalysed by demethylmenaquinone methyltransferase / 2-methoxy-6-polyprenyl-1,4-benzoquinol methylase: SA2016_3162.

[Shikimate pathway, phosphoenolpyruvate + erythrose-4P => chorismate (module M00022, partly present)]
Step 1: Phosphoenolpyruvate + D-Erythrose 4-phosphate <=> 2-Dehydro-3-deoxy-D-arabino-heptonate 7-phosphate. Phosphoenolpyruvate + D-Erythrose 4-phosphate + H2O <=> 2-Dehydro-3-deoxy-D-arabino-heptonate 7-phosphate + Orthophosphate (R01826, EC 2.5.1.54). Catalysed by 3-deoxy-7-phosphoheptulonate synthase: SA2016_1795, SA2016_3259.
